Transport, Outer Membrane in an organism or community that the file does not name
Subsystem of lane122s000605_bin.2.o (franciscozorrilla/soil_auxo), a genome-scale metabolic model of an organism or community that the file does not name. It holds 26 reactions and 5 genes.
The model file names no subsystems; reactions are grouped by the subsystem or pathway that their identifiers have in BiGG, VMH, KEGG or MetaCyc, so a group may be only a fragment of its pathway.

- 2,5-diketo-D-gluconate [extracellular space] <=> 2,5-diketo-D-gluconate [periplasm]. 2 5 diketo D gluconate transport via diffusion  extracellular to periplasm, no gene assigned.
- 3-Methylbutanoic acid [extracellular space] <=> 3-Methylbutanoic acid [periplasm]. 3-methylbutanoic acid transport via diffusion (extracellular to periplasm), encoded by k141_39177_flag_1_multi_3_0000_len_2488_2.
- 4-Hydroxybenzaldehyde [extracellular space] <=> 4-Hydroxybenzaldehyde [periplasm]. 4-hydroxybenzaldehyde transport via diffusion (extracellular to periplasm), encoded by k141_39177_flag_1_multi_3_0000_len_2488_2.
- N-Acetylneuraminate [extracellular space] <=> N-Acetylneuraminate [periplasm]. N-acetylneuraminate transport via diffusion (extracellular to periplasm), no gene assigned.
- Adenosine [extracellular space] <=> Adenosine [periplasm]. Adenosine transport via diffusion (extracellular to periplasm), no gene assigned.
- Arsenate [extracellular space] <=> Arsenate [periplasm]. Arsenate transporter (extracellular to periplasm), encoded by k141_39177_flag_1_multi_3_0000_len_2488_2.
- Butanol [extracellular space] <=> Butanol [periplasm]. Butanol transport via diffusion (extracellular to periplasm), encoded by k141_39177_flag_1_multi_3_0000_len_2488_2.
- Benzoate [extracellular space] <=> Benzoate [periplasm]. Benzoate transport via diffusion (extracellular to periplasm), encoded by k141_39177_flag_1_multi_3_0000_len_2488_2.
- Chloramphenicol [periplasm] + H+ [periplasm] => Chloramphenicol [extracellular space] + H+ [cytosol]. Chloramphenicol transport via TolC system, encoded by k141_282278_flag_1_multi_4_0000_len_1934_1 and k141_58006_flag_1_multi_5_0000_len_6606_1.
- Deoxyadenosine [extracellular space] <=> Deoxyadenosine [periplasm]. Deoxyadenosine transport via diffusion (extracellular to periplasm), no gene assigned.
- Deoxycytidine [extracellular space] <=> Deoxycytidine [periplasm]. Deoxycytidine transport via diffusion (extracellular to periplasm), no gene assigned.
- Doxorubicin [periplasm] + H+ [periplasm] => Doxorubicin [extracellular space] + H+ [cytosol]. Doxorubicin transport via TolC system, encoded by k141_282278_flag_1_multi_4_0000_len_1934_1 and k141_58006_flag_1_multi_5_0000_len_6606_1.
- Deoxyuridine [extracellular space] <=> Deoxyuridine [periplasm]. Deoxyuridine transport via diffusion (extracellular to periplasm), no gene assigned.
- Fusidic acid [periplasm] + H+ [periplasm] => Fusidic acid [extracellular space] + H+ [cytosol]. Fusidic acid transport via TolC system, encoded by k141_282278_flag_1_multi_4_0000_len_1934_1 and k141_58006_flag_1_multi_5_0000_len_6606_1.
- Guanine [extracellular space] <=> Guanine [periplasm]. Guanine transport via diffusion (extracellular to periplasm), encoded by k141_39177_flag_1_multi_3_0000_len_2488_2.
- Inosine [extracellular space] <=> Inosine [periplasm]. Inosine transport via diffusion (extracellular to periplasm), no gene assigned.
- Maltohexaose [extracellular space] => Maltohexaose [periplasm]. Maltohexaose transport via diffusion (extracellular to periplasm) irreversible, no gene assigned.
- Maltopentaose [extracellular space] => Maltopentaose [periplasm]. MaltopentaoseMaltotriose transport via diffusion (extracellular to periplasm) irreversible, no gene assigned.
- Oxalate [extracellular space] <=> Oxalate [periplasm]. Oxalate:Formate antiporter (extracellular to periplasm), encoded by k141_39177_flag_1_multi_3_0000_len_2488_2.
- 1-Propanol [extracellular space] <=> 1-Propanol [periplasm]. Propanol transport via diffusion (extracellular to periplasm), encoded by k141_39177_flag_1_multi_3_0000_len_2488_2.
- Pentanoate [extracellular space] <=> Pentanoate [periplasm]. Pentanoate transport via diffusion (extracellular to periplasm), encoded by k141_39177_flag_1_multi_3_0000_len_2488_2.
- H+ [periplasm] + Salmochelin-S4-Fe-III [extracellular space] => H+ [cytosol] + Salmochelin-S4-Fe-III [periplasm]. Salmochelin S4 Fe III transport via ton system extracellular, encoded by k141_234658_flag_1_multi_2_0000_len_1973_3 and k141_347888_flag_1_multi_3_0000_len_1555_1.
- H+ [periplasm] + Tetracycline [periplasm] => H+ [cytosol] + Tetracycline [extracellular space]. Tetracycline transport via TolC system, encoded by k141_282278_flag_1_multi_4_0000_len_1934_1 and k141_58006_flag_1_multi_5_0000_len_6606_1.
- Uridine [extracellular space] <=> Uridine [periplasm]. Uridine transport via diffusion (extracellular to periplasm), no gene assigned.
- Novobiocin [extracellular space] <=> Novobiocin [periplasm]. Novobiocin transport via diffusion (extracellular to periplasm), spontaneous (no gene).
- H+ [periplasm] + Novobiocin [periplasm] => H+ [cytosol] + Novobiocin [extracellular space]. Novobiocin transport via TolC system, encoded by k141_282278_flag_1_multi_4_0000_len_1934_1 and k141_58006_flag_1_multi_5_0000_len_6606_1.

Genes: k141_39177_flag_1_multi_3_0000_len_2488_2, k141_282278_flag_1_multi_4_0000_len_1934_1, k141_58006_flag_1_multi_5_0000_len_6606_1, k141_234658_flag_1_multi_2_0000_len_1973_3, k141_347888_flag_1_multi_3_0000_len_1555_1